Pathway: Nucleotide metabolism - Acinetobacter baumannii AB307-0294
KEGG pathway abb01232
Organism: Acinetobacter baumannii AB307-0294 (Prokaryotes > Bacteria > other Gammaproteobacteria > Acinetobacter)
Derived from the reference map by orthology, which does not show that the pathway is active here.
Class: Pathway map

Deoxyribonucleotide biosynthesis, ADP/GDP/CDP/UDP => dATP/dGTP/dCTP/dUTP (module M00053, complete in this genome)
Step 1: ADP => dADP. dADP + Thioredoxin disulfide + H2O <=> Thioredoxin + ADP (R02017, EC 1.17.4.1). Catalysed by ribonucleoside-diphosphate reductase alpha chain: nrdA (ABBFA_02843); ribonucleoside-diphosphate reductase beta chain: nrdB (ABBFA_02845).
Step 2: dADP <=> dATP. ATP + dADP <=> ADP + dATP (R01137, EC 2.7.4.6). Catalysed by nucleoside-diphosphate kinase: ndk (ABBFA_03011).
Step 3: New starting compound: GDP => dGDP. dGDP + Thioredoxin disulfide + H2O <=> GDP + Thioredoxin (R02019, EC 1.17.4.1). Catalysed by ribonucleoside-diphosphate reductase alpha chain: nrdA; ribonucleoside-diphosphate reductase beta chain: nrdB.
Step 4: dGDP <=> dGTP. ATP + dGDP <=> ADP + dGTP (R01857, EC 2.7.4.6). Catalysed by nucleoside-diphosphate kinase: ndk.
Step 5: New starting compound: CDP => dCDP. dCDP + Thioredoxin disulfide + H2O <=> Thioredoxin + CDP (R02024, EC 1.17.4.1). Catalysed by ribonucleoside-diphosphate reductase alpha chain: nrdA; ribonucleoside-diphosphate reductase beta chain: nrdB.
Step 6: dCDP <=> dCTP. ATP + dCDP <=> ADP + dCTP (R02326, EC 2.7.4.6). Catalysed by nucleoside-diphosphate kinase: ndk.
Step 7: New starting compound: UDP <=> dUDP. dUDP + Thioredoxin disulfide + H2O <=> Thioredoxin + UDP (R02018, EC 1.17.4.1). Catalysed by ribonucleoside-diphosphate reductase alpha chain: nrdA; ribonucleoside-diphosphate reductase beta chain: nrdB.
Step 8: dUDP <=> dUTP. ATP + dUDP <=> ADP + dUTP (R02331, EC 2.7.4.6). Catalysed by nucleoside-diphosphate kinase: ndk.

Pyrimidine deoxyribonucleotide biosynthesis, UDP => dTTP (module M00938, complete in this genome)
Step 1: UDP <=> dUDP. Reaction R02018 (nrdA, nrdB), as in step 7 of module M00053.
Step 2: dUDP <=> dUTP. Reaction R02331 (ndk), as in step 8 of module M00053.
Step 3: dUTP => dUMP. dUTP + H2O <=> dUMP + Diphosphate (R02100, EC 3.6.1.23). Catalysed by dUTP diphosphatase: dut (ABBFA_02706).
Step 4: dUMP => dTMP. dUMP + 5,10-Methylenetetrahydrofolate <=> Dihydrofolate + dTMP (R02101, EC 2.1.1.45). Catalysed by thymidylate synthase: thyA (ABBFA_03050).
Step 5: dTMP => dTDP. ATP + dTMP <=> ADP + dTDP (R02094, EC 2.7.4.9). Catalysed by dTMP kinase: tmk_1 (ABBFA_00909).
Step 6: dTDP <=> dTTP. ATP + dTDP <=> ADP + dTTP (R02093, EC 2.7.4.6). Catalysed by nucleoside-diphosphate kinase: ndk.

Guanine ribonucleotide biosynthesis, IMP => GDP,GTP (module M00050, complete in this genome)
Step 1: IMP => Xanthosine 5'-phosphate. IMP + NAD+ + H2O <=> Xanthosine 5'-phosphate + NADH + H+ (R01130, EC 1.1.1.205). Catalysed by IMP dehydrogenase: guaB_1 (ABBFA_00158).
Step 2: Xanthosine 5'-phosphate => GMP. ATP + Xanthosine 5'-phosphate + Ammonia <=> AMP + Diphosphate + GMP (R01230, EC 6.3.5.2). Catalysed by GMP synthase (glutamine-hydrolysing): guaA_2 (ABBFA_01340), guaA_3 (ABBFA_03357). Alternatively: ATP + Xanthosine 5'-phosphate + L-Glutamine + H2O <=> AMP + Diphosphate + GMP + L-Glutamate (R01231, EC 6.3.5.2). Catalysed by GMP synthase (glutamine-hydrolysing): guaA_2, guaA_3.
Step 3: GMP <=> GDP. ATP + GMP <=> ADP + GDP (R00332, EC 2.7.4.8). Catalysed by guanylate kinase: gmk (ABBFA_00340).
Step 4: GDP <=> GTP. ATP + GDP <=> ADP + GTP (R00330, EC 2.7.4.6). Catalysed by nucleoside-diphosphate kinase: ndk.

Pyrimidine ribonucleotide biosynthesis, UMP => UDP/UTP,CDP/CTP (module M00052, complete in this genome)
Step 1: UMP <=> UDP. ATP + UMP <=> ADP + UDP (R00158, EC 2.7.4.22). Catalysed by uridylate kinase: pyrH (ABBFA_01452).
Step 2: UDP <=> UTP. ATP + UDP <=> ADP + UTP (R00156, EC 2.7.4.6). Catalysed by nucleoside-diphosphate kinase: ndk.
Step 3: UTP => CTP. ATP + UTP + Ammonia <=> ADP + Orthophosphate + CTP (R00571, EC 6.3.4.2). Catalysed by CTP synthase: pyrG (ABBFA_01537). Alternatively: ATP + UTP + L-Glutamine + H2O <=> ADP + Orthophosphate + CTP + L-Glutamate (R00573, EC 6.3.4.2). Catalysed by CTP synthase: pyrG.
Step 4: CTP <=> CDP. ATP + CDP <=> ADP + CTP (R00570, EC 2.7.4.6). Catalysed by nucleoside-diphosphate kinase: ndk.

Adenine ribonucleotide degradation, AMP => Urate (module M00958, complete in this genome)
Step 1: AMP => IMP. Reaction R00181. No gene is listed for this step.
Step 2: IMP => Inosine. IMP + H2O <=> Inosine + Orthophosphate (R01126, EC 3.1.3.5, 3.1.3.-). Catalysed by 5'-nucleotidase: yhcR (ABBFA_01713); 5'/3'-nucleotidase: surE_1 (ABBFA_01011); GMP/IMP 5'-nucleotidase: yrfG (ABBFA_01467).
Step 3: From the substrate of step 1: AMP => Adenosine. AMP + H2O <=> Adenosine + Orthophosphate (R00183, EC 3.1.3.5). Catalysed by 5'-nucleotidase: yhcR; 5'/3'-nucleotidase: surE_1.
Step 4: Adenosine => Inosine. Adenosine + H2O <=> Inosine + Ammonia (R01560, EC 3.5.4.4). Catalysed by adenosine deaminase: ABBFA_02874; purine-nucleoside/S-methyl-5'-thioadenosine phosphorylase / adenosine deaminase: yfiH (ABBFA_02748).
Step 5: Inosine <=> Hypoxanthine. Inosine + Orthophosphate <=> Hypoxanthine + alpha-D-Ribose 1-phosphate (R01863, EC 2.4.2.1). Catalysed by purine-nucleoside/S-methyl-5'-thioadenosine phosphorylase / adenosine deaminase: yfiH; purine/pyrimidine-nucleoside phosphorylase: ABBFA_03185.
Step 6: Hypoxanthine => Xanthine. Hypoxanthine + NAD+ + H2O <=> Xanthine + NADH + H+ (R01768, EC 1.17.1.4). Catalysed by xanthine dehydrogenase small subunit: hcrC (ABBFA_01063); xanthine dehydrogenase large subunit: pucD (ABBFA_01064).
Step 7: Xanthine => Urate. Xanthine + NAD+ + H2O <=> Urate + NADH + H+ (R02103, EC 1.17.1.4). Catalysed by xanthine dehydrogenase small subunit: hcrC; xanthine dehydrogenase large subunit: pucD.

Adenine ribonucleotide biosynthesis, IMP => ADP,ATP (module M00049, complete in this genome)
Step 1: IMP => N6-(1,2-Dicarboxyethyl)-AMP. GTP + IMP + L-Aspartate <=> GDP + Orthophosphate + N6-(1,2-Dicarboxyethyl)-AMP (R01135, EC 6.3.4.4). Catalysed by adenylosuccinate synthase: purA (ABBFA_02368).
Step 2: N6-(1,2-Dicarboxyethyl)-AMP => AMP. N6-(1,2-Dicarboxyethyl)-AMP <=> Fumarate + AMP (R01083, EC 4.3.2.2). Catalysed by adenylosuccinate lyase: purB (ABBFA_01003).
Step 3: AMP <=> ADP. ATP + AMP <=> 2 ADP (R00127, EC 2.7.4.3). Catalysed by adenylate kinase: adk (ABBFA_02564).
Step 4: ADP <=> ATP. ATP + NDP <=> ADP + Nucleoside triphosphate (R00331, EC 2.7.4.6). Catalysed by nucleoside-diphosphate kinase: ndk.

Guanine ribonucleotide degradation, GMP => Urate (module M00959, complete in this genome)
Step 1: GMP => Guanosine. GMP + H2O <=> Guanosine + Orthophosphate (R01227, EC 3.1.3.5, 3.1.3.-). Catalysed by 5'-nucleotidase: yhcR; 5'/3'-nucleotidase: surE_1; GMP/IMP 5'-nucleotidase: yrfG.
Step 2: Guanosine <=> Guanine. Guanosine + Orthophosphate <=> Guanine + alpha-D-Ribose 1-phosphate (R02147, EC 2.4.2.1). Catalysed by purine-nucleoside/S-methyl-5'-thioadenosine phosphorylase / adenosine deaminase: yfiH; purine/pyrimidine-nucleoside phosphorylase: ABBFA_03185.
Step 3: Guanine => Xanthine. Guanine + H2O <=> Xanthine + Ammonia (R01676, EC 3.5.4.3). Catalysed by guanine deaminase: guaD_1 (ABBFA_02190), guaD_2 (ABBFA_03490).
Step 4: Xanthine => Urate. Reaction R02103 (hcrC, pucD), as in step 7 of module M00958.

Further reactions
Adenine => Hypoxanthine. Adenine + H2O <=> Hypoxanthine + Ammonia (R01244, EC 3.5.4.2). Catalysed by adenine deaminase: ABBFA_02377.
Hypoxanthine => IMP. IMP + Diphosphate <=> Hypoxanthine + 5-Phospho-alpha-D-ribose 1-diphosphate (R01132, EC 2.4.2.8). Catalysed by hypoxanthine phosphoribosyltransferase: hpt (ABBFA_03492).
dGTP => Deoxyguanosine. dGTP + H2O <=> Deoxyguanosine + Triphosphate (R01856, EC 3.1.5.1). Catalysed by dGTPase: dgt (ABBFA_00886).
dGMP => Deoxyguanosine. dGMP + H2O <=> Deoxyguanosine + Orthophosphate (R01968, EC 3.1.3.5). Catalysed by 5'-nucleotidase: yhcR; 5'/3'-nucleotidase: surE_1.
Guanine => GMP. GMP + Diphosphate <=> Guanine + 5-Phospho-alpha-D-ribose 1-diphosphate (R01229, EC 2.4.2.22, 2.4.2.8). Catalysed by hypoxanthine phosphoribosyltransferase: hpt; xanthine phosphoribosyltransferase: xpt (ABBFA_00485).
dGMP <=> dGDP. ATP + dGMP <=> ADP + dGDP (R02090, EC 2.7.4.8). Catalysed by guanylate kinase: gmk.
Uracil => UMP. UMP + Diphosphate <=> Uracil + 5-Phospho-alpha-D-ribose 1-diphosphate (R00966, EC 2.4.2.9). Catalysed by uracil phosphoribosyltransferase: upp (ABBFA_02825).
UMP => Uridine. UMP + H2O <=> Uridine + Orthophosphate (R00963, EC 3.1.3.5). Catalysed by 5'-nucleotidase: yhcR; 5'/3'-nucleotidase: surE_1.
Uridine <=> Uracil. Uridine + Orthophosphate <=> Uracil + alpha-D-Ribose 1-phosphate (R01876, EC 2.4.2.2). Catalysed by purine/pyrimidine-nucleoside phosphorylase: ABBFA_03185.
CMP => Cytidine. CMP + H2O <=> Cytidine + Orthophosphate (R00511, EC 3.1.3.5). Catalysed by 5'-nucleotidase: yhcR; 5'/3'-nucleotidase: surE_1.
CMP <=> CDP. ATP + CMP <=> ADP + CDP (R00512, EC 2.7.4.25). Catalysed by CMP/dCMP kinase: cmk (ABBFA_01881).
Cytidine <=> Cytosine. Cytidine + Orthophosphate <=> Cytosine + alpha-D-Ribose 1-phosphate (R02296, EC 2.4.2.2). Catalysed by purine/pyrimidine-nucleoside phosphorylase: ABBFA_03185.
dUMP => dUDP. ATP + dUMP <=> ADP + dUDP (R02098, EC 2.7.4.9). Catalysed by dTMP kinase: tmk_1.
dUMP => Deoxyuridine. dUMP + H2O <=> Deoxyuridine + Orthophosphate (R02102, EC 3.1.3.5). Catalysed by 5'-nucleotidase: yhcR; 5'/3'-nucleotidase: surE_1.
dCMP => Deoxycytidine. dCMP + H2O <=> Deoxycytidine + Orthophosphate (R01664, EC 3.1.3.5). Catalysed by 5'-nucleotidase: yhcR; 5'/3'-nucleotidase: surE_1.
dCMP <=> dCDP. ATP + dCMP <=> ADP + dCDP (R01665, EC 2.7.4.25). Catalysed by CMP/dCMP kinase: cmk.
dCTP => dUTP. dCTP + H2O <=> dUTP + Ammonia (R02325, EC 3.5.4.13). Catalysed by dCTP deaminase: dcd (ABBFA_02803).
dTMP => Thymidine. dTMP + H2O <=> Thymidine + Orthophosphate (R01569, EC 3.1.3.5). Catalysed by 5'-nucleotidase: yhcR; 5'/3'-nucleotidase: surE_1.
Thymidine <=> Thymine. Thymidine + Orthophosphate <=> Thymine + 2-Deoxy-D-ribose 1-phosphate (R01570, EC 2.4.2.2). Catalysed by purine/pyrimidine-nucleoside phosphorylase: ABBFA_03185.
dTTP => dTMP. dTTP + H2O <=> dTMP + Diphosphate (R11323, EC 3.6.1.9, 3.6.1.-). Catalysed by nucleoside triphosphate diphosphatase: mazG (ABBFA_02954); nucleoside triphosphate pyrophosphatase: yhdE (ABBFA_00688).
Adenosine <=> Adenine. Adenosine + Orthophosphate <=> Adenine + alpha-D-Ribose 1-phosphate (R01561, EC 2.4.2.1). Catalysed by purine-nucleoside/S-methyl-5'-thioadenosine phosphorylase / adenosine deaminase: yfiH; purine/pyrimidine-nucleoside phosphorylase: ABBFA_03185.
Xanthine => Xanthosine 5'-phosphate. Xanthosine 5'-phosphate + Diphosphate <=> Xanthine + 5-Phospho-alpha-D-ribose 1-diphosphate (R02142, EC 2.4.2.22, 2.4.2.8). Catalysed by hypoxanthine phosphoribosyltransferase: hpt; xanthine phosphoribosyltransferase: xpt.
Xanthosine 5'-phosphate => Xanthosine. Xanthosine 5'-phosphate + H2O <=> Xanthosine + Orthophosphate (R02719, EC 3.1.3.5). Catalysed by 5'-nucleotidase: yhcR; 5'/3'-nucleotidase: surE_1.
Xanthosine <=> Xanthine. Xanthosine + Orthophosphate <=> Xanthine + alpha-D-Ribose 1-phosphate (R02297, EC 2.4.2.1). Catalysed by purine/pyrimidine-nucleoside phosphorylase: ABBFA_03185.
ATP => AMP. ATP + H2O <=> AMP + Diphosphate (R00087, EC 3.6.1.9). Catalysed by nucleoside triphosphate diphosphatase: mazG.
GTP => GMP. GTP + H2O <=> GMP + Diphosphate (R00426, EC 3.6.1.9). Catalysed by nucleoside triphosphate diphosphatase: mazG.
UTP => UMP. UTP + H2O <=> UMP + Diphosphate (R00662, EC 3.6.1.9, 3.6.1.-). Catalysed by nucleoside triphosphate diphosphatase: mazG; nucleoside triphosphate pyrophosphatase: yhdE.
CTP => CMP. CTP + H2O <=> CMP + Diphosphate (R00515, EC 3.6.1.9, 3.6.1.-). Catalysed by nucleoside triphosphate diphosphatase: mazG; nucleoside triphosphate pyrophosphatase: yhdE.
XTP => Xanthosine 5'-phosphate. XTP + H2O <=> Xanthosine 5'-phosphate + Diphosphate (R02720, EC 3.6.1.66). Catalysed by XTP/dITP diphosphohydrolase: ABBFA_03039.
dIDP <=> dITP. ATP + dIDP <=> ADP + dITP (R03530, EC 2.7.4.6). Catalysed by nucleoside-diphosphate kinase: ndk.
dITP => 2'-Deoxyinosine 5'-phosphate. dITP + H2O <=> 2'-Deoxyinosine 5'-phosphate + Diphosphate (R03531, EC 3.6.1.66). Catalysed by XTP/dITP diphosphohydrolase: ABBFA_03039.
2'-Deoxyinosine 5'-phosphate => Deoxyinosine. 2'-Deoxyinosine 5'-phosphate + H2O <=> Deoxyinosine + Orthophosphate (R12958, EC 3.1.3.5). Catalysed by 5'-nucleotidase: yhcR; 5'/3'-nucleotidase: surE_1.
IDP <=> ITP. ATP + IDP <=> ADP + ITP (R00722, EC 2.7.4.6). Catalysed by nucleoside-diphosphate kinase: ndk.
dAMP <=> dADP. ATP + dAMP <=> ADP + dADP (R01547, EC 2.7.4.3). Catalysed by adenylate kinase: adk.
dAMP => Deoxyadenosine. dAMP + H2O <=> Deoxyadenosine + Orthophosphate (R02088, EC 3.1.3.5). Catalysed by 5'-nucleotidase: yhcR; 5'/3'-nucleotidase: surE_1.
Deoxyadenosine => Deoxyinosine. Deoxyadenosine + H2O <=> Deoxyinosine + Ammonia (R02556, EC 3.5.4.4). Catalysed by adenosine deaminase: ABBFA_02874.

Modules complete in this genome
Adenine ribonucleotide biosynthesis, IMP => ADP,ATP (M00049)
Guanine ribonucleotide biosynthesis, IMP => GDP,GTP (M00050)
Pyrimidine ribonucleotide biosynthesis, UMP => UDP/UTP,CDP/CTP (M00052)
Deoxyribonucleotide biosynthesis, ADP/GDP/CDP/UDP => dATP/dGTP/dCTP/dUTP (M00053)
Pyrimidine deoxyribonucleotide biosynthesis, UDP => dTTP (M00938)
Guanine ribonucleotide degradation, GMP => Urate (M00959)
Adenine ribonucleotide degradation, AMP => Urate (M00958)
